Ac/N-end rule pathway in an organism or community that the file does not name
Subsystem of output_pathwaytools_HS (PaulineGHG/aucomana), a genome-scale metabolic model of an organism or community that the file does not name. It holds 6 reactions and 1 gene.

reaction | equation | compartment | EC | gene rule | PMID
methionine aminopeptidase, type I | an N-terminal-L-methionyl-L-alanyl-[protein] + H2O => an N-terminal L-alanyl-[protein] + L-methionine | cytosol | - | EcHS_A0170 | -
methionine aminopeptidase, type I | an N-terminal-L-methionyl-L-cysteinyl-[protein] + H2O => an N-terminal L-cysteinyl-[protein] + L-methionine | cytosol | - | EcHS_A0170 | -
methionine aminopeptidase, type I | an N-terminal-L-methionyl-glycyl-[protein] + H2O => an N-terminal glycyl-[protein] + L-methionine | cytosol | - | EcHS_A0170 | -
methionine aminopeptidase, type I | an N-terminal-L-methionyl-L-seryl-[protein] + H2O => an N-terminal L-seryl-[protein] + L-methionine | cytosol | - | EcHS_A0170 | -
methionine aminopeptidase, type I | an N-terminal-L-methionyl-L-threonyl-[protein] + H2O => an N-terminal L-threonyl-[protein] + L-methionine | cytosol | - | EcHS_A0170 | -
methionine aminopeptidase, type I | an N-terminal-L-methionyl-L-valyl-[protein] + H2O => an N-terminal L-valyl-[protein] + L-methionine | cytosol | - | EcHS_A0170 | -